# Biosynthesis of secondary metabolites - Legionella pneumophila subsp. pneumophila HL06041035 (serogroup 1) (part 1 of 2)
KEGG pathway lph01110
Organism: Legionella pneumophila subsp. pneumophila HL06041035 (serogroup 1) (Prokaryotes > Bacteria > other Gammaproteobacteria > Legionella)
Derived from the reference map by orthology, which does not show that the pathway is active here.
Class: Pathway map

## Histidine biosynthesis, PRPP => histidine (module M00026, complete in this genome)
Step 1: 5-Phospho-alpha-D-ribose 1-diphosphate <=> 1-(5-Phospho-D-ribosyl)-ATP. 1-(5-Phospho-D-ribosyl)-ATP + Diphosphate <=> ATP + 5-Phospho-alpha-D-ribose 1-diphosphate (R01071, EC 2.4.2.17). Catalysed by ATP phosphoribosyltransferase: hisG (LPV_1356).
Step 2: 1-(5-Phospho-D-ribosyl)-ATP <=> Phosphoribosyl-AMP. 1-(5-Phospho-D-ribosyl)-ATP + H2O <=> Phosphoribosyl-AMP + Diphosphate (R04035, EC 3.6.1.31). Catalysed by phosphoribosyl-AMP cyclohydrolase / phosphoribosyl-ATP pyrophosphohydrolase: hisI (LPV_1349).
Step 3: Phosphoribosyl-AMP <=> 5-(5-Phospho-D-ribosylaminoformimino)-1-(5-phosphoribosyl)-imidazole-4-carboxamide. Phosphoribosyl-AMP + H2O <=> 5-(5-Phospho-D-ribosylaminoformimino)-1-(5-phosphoribosyl)-imidazole-4-carboxamide (R04037, EC 3.5.4.19). Catalysed by phosphoribosyl-AMP cyclohydrolase / phosphoribosyl-ATP pyrophosphohydrolase: hisI.
Step 4: 5-(5-Phospho-D-ribosylaminoformimino)-1-(5-phosphoribosyl)-imidazole-4-carboxamide <=> N-(5'-Phospho-D-1'-ribulosylformimino)-5-amino-1-(5''-phospho-D-ribosyl)-4-imidazolecarboxamide (R04640, EC 5.3.1.16). Catalysed by phosphoribosylformimino-5-aminoimidazole carboxamide ribotide isomerase: hisA (LPV_1351).
Step 5: N-(5'-Phospho-D-1'-ribulosylformimino)-5-amino-1-(5''-phospho-D-ribosyl)-4-imidazolecarboxamide <=> D-erythro-1-(Imidazol-4-yl)glycerol 3-phosphate. N-(5'-Phospho-D-1'-ribulosylformimino)-5-amino-1-(5''-phospho-D-ribosyl)-4-imidazolecarboxamide + L-Glutamine <=> D-erythro-1-(Imidazol-4-yl)glycerol 3-phosphate + 1-(5'-Phosphoribosyl)-5-amino-4-imidazolecarboxamide + L-Glutamate (R04558, EC 4.3.2.10). Catalysed by imidazole glycerol-phosphate synthase subunit HisF: hisF (LPV_0875), hisF (LPV_1350); imidazole glycerol-phosphate synthase subunit HisH: hisH (LPV_0876), hisH (LPV_1352).
Step 6: D-erythro-1-(Imidazol-4-yl)glycerol 3-phosphate <=> 3-(Imidazol-4-yl)-2-oxopropyl phosphate. D-erythro-1-(Imidazol-4-yl)glycerol 3-phosphate <=> 3-(Imidazol-4-yl)-2-oxopropyl phosphate + H2O (R03457, EC 4.2.1.19). Catalysed by imidazoleglycerol-phosphate dehydratase / histidinol-phosphatase: hisB (LPV_1353).
Step 7: 3-(Imidazol-4-yl)-2-oxopropyl phosphate <=> L-Histidinol phosphate. L-Histidinol phosphate + 2-Oxoglutarate <=> 3-(Imidazol-4-yl)-2-oxopropyl phosphate + L-Glutamate (R03243, EC 2.6.1.9). Catalysed by histidinol-phosphate aminotransferase: hisC (LPV_1354), hisC (LPV_2300).
Step 8: L-Histidinol phosphate <=> L-Histidinol. L-Histidinol phosphate + H2O <=> L-Histidinol + Orthophosphate (R03013, EC 3.1.3.15). Catalysed by imidazoleglycerol-phosphate dehydratase / histidinol-phosphatase: hisB.
Step 9: L-Histidinol <=> L-Histidinal. L-Histidinol + NAD+ <=> L-Histidinal + NADH + H+ (R03012, EC 1.1.1.23). Catalysed by histidinol dehydrogenase: hisD (LPV_1355).
Step 10: L-Histidinal <=> L-Histidine. L-Histidinal + H2O + NAD+ <=> L-Histidine + NADH + H+ (R01163, EC 1.1.1.23). Catalysed by histidinol dehydrogenase: hisD.

## Heme biosynthesis, plants and bacteria, glutamate => heme (module M00121, complete in this genome)
Step 1: L-Glutamate <=> L-Glutamyl-tRNA(Glu). tRNA(Glu) + L-Glutamate + ATP <=> L-Glutamyl-tRNA(Glu) + Diphosphate + AMP (R05578, EC 6.1.1.17). Catalysed by glutamyl-tRNA synthetase: gltX (LPV_2185).
Step 2: L-Glutamyl-tRNA(Glu) <=> (S)-4-Amino-5-oxopentanoate. L-Glutamyl-tRNA(Glu) + NADPH + H+ <=> (S)-4-Amino-5-oxopentanoate + tRNA(Glu) + NADP+ (R04109, EC 1.2.1.70). Catalysed by glutamyl-tRNA reductase: hemA (LPV_2606).
Step 3: (S)-4-Amino-5-oxopentanoate <=> 5-Aminolevulinate. 5-Aminolevulinate <=> (S)-4-Amino-5-oxopentanoate (R02272, EC 5.4.3.8). Catalysed by glutamate-1-semialdehyde 2,1-aminomutase: hemL (LPV_1667).
Step 4: 5-Aminolevulinate <=> Porphobilinogen. 2 5-Aminolevulinate <=> Porphobilinogen + 2 H2O (R00036, EC 4.2.1.24). Catalysed by porphobilinogen synthase: hemB (LPV_2079).
Step 5: Porphobilinogen <=> Hydroxymethylbilane. 4 Porphobilinogen + H2O <=> Hydroxymethylbilane + 4 Ammonia (R00084, EC 2.5.1.61). Catalysed by hydroxymethylbilane synthase: hemC (LPV_3085).
Step 6: Hydroxymethylbilane <=> Uroporphyrinogen III. Hydroxymethylbilane <=> Uroporphyrinogen III + H2O (R03165, EC 4.2.1.75). Catalysed by uroporphyrinogen-III synthase: hemD (LPV_3086).
Step 7: Uroporphyrinogen III <=> Coproporphyrinogen III. Uroporphyrinogen III <=> Coproporphyrinogen III + 4 CO2 (R03197, EC 4.1.1.37). Catalysed by uroporphyrinogen decarboxylase: hemE (LPV_2332).
Step 8: Coproporphyrinogen III <=> Protoporphyrinogen IX. Coproporphyrinogen III + Oxygen <=> Protoporphyrinogen IX + 2 CO2 + 2 H2O (R03220, EC 1.3.3.3). Catalysed by coproporphyrinogen III oxidase: hemF (LPV_1372).
Step 9: Protoporphyrinogen IX => Protoporphyrin. Protoporphyrinogen IX + 3 Acceptor <=> Protoporphyrin + 3 Reduced acceptor (R12605, EC 1.3.99.-). Catalysed by protoporphyrinogen IX oxidase: LPV_1669.
Step 10: Protoporphyrin <=> Heme. Protoporphyrin + Fe2+ <=> Heme + 2 H+ (R00310, EC 4.98.1.1). Catalysed by protoporphyrin/coproporphyrin ferrochelatase: hemZ (LPV_0526).

## Shikimate pathway, phosphoenolpyruvate + erythrose-4P => chorismate (module M00022, complete in this genome)
Step 1: Phosphoenolpyruvate + D-Erythrose 4-phosphate <=> 2-Dehydro-3-deoxy-D-arabino-heptonate 7-phosphate. Phosphoenolpyruvate + D-Erythrose 4-phosphate + H2O <=> 2-Dehydro-3-deoxy-D-arabino-heptonate 7-phosphate + Orthophosphate (R01826, EC 2.5.1.54). Catalysed by 3-deoxy-7-phosphoheptulonate synthase: aroH (LPV_0079), dhs (LPV_2331), aroF (LPV_2865).
Step 2: 2-Dehydro-3-deoxy-D-arabino-heptonate 7-phosphate <=> 3-Dehydroquinate. 2-Dehydro-3-deoxy-D-arabino-heptonate 7-phosphate <=> 3-Dehydroquinate + Orthophosphate (R03083, EC 4.2.3.4). Catalysed by 3-dehydroquinate synthase: aroB (LPV_1070).
Step 3: 3-Dehydroquinate <=> 3-Dehydroshikimate. 3-Dehydroquinate <=> 3-Dehydroshikimate + H2O (R03084, EC 4.2.1.10). Catalysed by 3-dehydroquinate dehydratase II: aroQ (LPV_0565).
Step 4: 3-Dehydroshikimate <=> Shikimate. Shikimate + NADP+ <=> 3-Dehydroshikimate + NADPH + H+ (R02413, EC 1.1.1.25). Catalysed by shikimate dehydrogenase: aroE (LPV_3160).
Step 5: Shikimate <=> Shikimate 3-phosphate. ATP + Shikimate <=> ADP + Shikimate 3-phosphate (R02412, EC 2.7.1.71). Catalysed by shikimate kinase: aroK (LPV_1069).
Step 6: Shikimate 3-phosphate <=> 5-O-(1-Carboxyvinyl)-3-phosphoshikimate. Phosphoenolpyruvate + Shikimate 3-phosphate <=> Orthophosphate + 5-O-(1-Carboxyvinyl)-3-phosphoshikimate (R03460, EC 2.5.1.19). Catalysed by 3-phosphoshikimate 1-carboxyvinyltransferase: aroA (LPV_1536).
Step 7: 5-O-(1-Carboxyvinyl)-3-phosphoshikimate <=> Chorismate. 5-O-(1-Carboxyvinyl)-3-phosphoshikimate <=> Chorismate + Orthophosphate (R01714, EC 4.2.3.5). Catalysed by chorismate synthase: aroC (LPV_2570).

## Tryptophan biosynthesis, chorismate => tryptophan (module M00023, complete in this genome)
Step 1: Chorismate <=> Anthranilate. Chorismate + Ammonia <=> Anthranilate + Pyruvate + H2O (R00985, EC 4.1.3.27). Catalysed by anthranilate synthase component II: trpG (LPV_0962); anthranilate synthase: trpE (LPV_2001). Alternatively: Chorismate + L-Glutamine <=> Anthranilate + Pyruvate + L-Glutamate (R00986, EC 4.1.3.27). Catalysed by anthranilate synthase component II: trpG; anthranilate synthase: trpE.
Step 2: Anthranilate <=> N-(5-Phospho-D-ribosyl)anthranilate. N-(5-Phospho-D-ribosyl)anthranilate + Diphosphate <=> Anthranilate + 5-Phospho-alpha-D-ribose 1-diphosphate (R01073, EC 2.4.2.18). Catalysed by anthranilate phosphoribosyltransferase: trpD (LPV_0961).
Step 3: N-(5-Phospho-D-ribosyl)anthranilate <=> 1-(2-Carboxyphenylamino)-1-deoxy-D-ribulose 5-phosphate (R03509, EC 5.3.1.24). Catalysed by phosphoribosylanthranilate isomerase: trpF (LPV_1417).
Step 4: 1-(2-Carboxyphenylamino)-1-deoxy-D-ribulose 5-phosphate <=> Indoleglycerol phosphate. 1-(2-Carboxyphenylamino)-1-deoxy-D-ribulose 5-phosphate <=> Indoleglycerol phosphate + CO2 + H2O (R03508, EC 4.1.1.48). Catalysed by indole-3-glycerol phosphate synthase: trpC (LPV_0960).
Step 5: Indoleglycerol phosphate <=> L-Tryptophan. L-Serine + Indoleglycerol phosphate <=> L-Tryptophan + D-Glyceraldehyde 3-phosphate + H2O (R02722, EC 4.2.1.20). Catalysed by tryptophan synthase alpha chain: trpA (LPV_1419); tryptophan synthase beta chain: trpB (LPV_1418).

## dTDP-L-Rha biosynthesis, Glc-1P => dTDP-L-Rha (module M00793, complete in this genome)
Step 1: D-Glucose 1-phosphate <=> dTDP-glucose. dTTP + D-Glucose 1-phosphate <=> Diphosphate + dTDP-glucose (R02328, EC 2.7.7.24). Catalysed by glucose-1-phosphate thymidylyltransferase: rmlA (LPV_0886).
Step 2: dTDP-glucose <=> dTDP-4-oxo-6-deoxy-D-glucose. dTDP-glucose <=> dTDP-4-oxo-6-deoxy-D-glucose + H2O (R06513, EC 4.2.1.46). Catalysed by dTDP-glucose 4,6-dehydratase: rmlB (LPV_0884).
Step 3: dTDP-4-oxo-6-deoxy-D-glucose <=> dTDP-4-dehydro-beta-L-rhamnose (R06514, EC 5.1.3.13). Catalysed by dTDP-4-dehydrorhamnose 3,5-epimerase: rmlC (LPV_0882).
Step 4: dTDP-4-dehydro-beta-L-rhamnose <=> dTDP-L-rhamnose. dTDP-L-rhamnose + NADP+ <=> dTDP-4-dehydro-beta-L-rhamnose + NADPH + H+ (R02777, EC 1.1.1.133). Catalysed by dTDP-4-dehydrorhamnose reductase: rmlD (LPV_0883).

## C10-C20 isoprenoid biosynthesis, bacteria (module M00364, complete in this genome)
Step 1: Dimethylallyl diphosphate + Isopentenyl diphosphate <=> Geranyl diphosphate. Dimethylallyl diphosphate + Isopentenyl diphosphate <=> Diphosphate + Geranyl diphosphate (R01658, EC 2.5.1.1). Catalysed by farnesyl diphosphate synthase: ispA (LPV_2600).
Step 2: Geranyl diphosphate + Isopentenyl diphosphate <=> trans,trans-Farnesyl diphosphate. Geranyl diphosphate + Isopentenyl diphosphate <=> Diphosphate + trans,trans-Farnesyl diphosphate (R02003, EC 2.5.1.10). Catalysed by farnesyl diphosphate synthase: ispA.
Step 3: trans,trans-Farnesyl diphosphate + Isopentenyl diphosphate <=> Geranylgeranyl diphosphate. Reaction R02061. No gene is listed for this step.

## Riboflavin biosynthesis, plants and bacteria, GTP => riboflavin/FMN/FAD (module M00125, partly present)
Step 1: GTP <=> 2,5-Diamino-6-(5-phospho-D-ribosylamino)pyrimidin-4(3H)-one. GTP + 4 H2O <=> Formate + 2,5-Diamino-6-(5-phospho-D-ribosylamino)pyrimidin-4(3H)-one + 2 Orthophosphate (R00425, EC 3.5.4.25). Catalysed by 3,4-dihydroxy 2-butanone 4-phosphate synthase / GTP cyclohydrolase II: ribA (LPV_1335).
Step 2: 2,5-Diamino-6-(5-phospho-D-ribosylamino)pyrimidin-4(3H)-one <=> 5-Amino-6-(5'-phosphoribosylamino)uracil. 2,5-Diamino-6-(5-phospho-D-ribosylamino)pyrimidin-4(3H)-one + H2O <=> 5-Amino-6-(5'-phosphoribosylamino)uracil + Ammonia (R03459, EC 3.5.4.26). Catalysed by diaminohydroxyphosphoribosylaminopyrimidine deaminase / 5-amino-6-(5-phosphoribosylamino)uracil reductase: ribD (LPV_1333).
Step 3: 5-Amino-6-(5'-phosphoribosylamino)uracil <=> 5-Amino-6-(5'-phospho-D-ribitylamino)uracil. 5-Amino-6-(5'-phospho-D-ribitylamino)uracil + NADP+ <=> 5-Amino-6-(5'-phosphoribosylamino)uracil + NADPH + H+ (R03458, EC 1.1.1.193). Catalysed by diaminohydroxyphosphoribosylaminopyrimidine deaminase / 5-amino-6-(5-phosphoribosylamino)uracil reductase: ribD.
Step 4: 5-Amino-6-(5'-phospho-D-ribitylamino)uracil <=> 5-Amino-6-(1-D-ribitylamino)uracil. Reaction R07280. No gene is listed for this step.
Step 5: New starting compound: D-Ribulose 5-phosphate <=> L-3,4-Dihydroxybutan-2-one 4-phosphate. D-Ribulose 5-phosphate <=> L-3,4-Dihydroxybutan-2-one 4-phosphate + Formate (R07281, EC 4.1.99.12). Catalysed by 3,4-dihydroxy 2-butanone 4-phosphate synthase / GTP cyclohydrolase II: ribA.
Step 6: 5-Amino-6-(1-D-ribitylamino)uracil + L-3,4-Dihydroxybutan-2-one 4-phosphate <=> 6,7-Dimethyl-8-(D-ribityl)lumazine. 5-Amino-6-(1-D-ribitylamino)uracil + L-3,4-Dihydroxybutan-2-one 4-phosphate <=> 6,7-Dimethyl-8-(D-ribityl)lumazine + 2 H2O + Orthophosphate (R04457, EC 2.5.1.78). Catalysed by 6,7-dimethyl-8-ribityllumazine synthase: ribH (LPV_1336).
Step 7: 6,7-Dimethyl-8-(D-ribityl)lumazine <=> Riboflavin. 2 6,7-Dimethyl-8-(D-ribityl)lumazine <=> Riboflavin + 5-Amino-6-(1-D-ribitylamino)uracil (R00066, EC 2.5.1.9). Catalysed by riboflavin synthase: ribE (LPV_1334).
Step 8: Riboflavin <=> FMN. ATP + Riboflavin <=> ADP + FMN (R00549, EC 2.7.1.26). Catalysed by riboflavin kinase / FMN adenylyltransferase: ribF (LPV_1073).
Step 9: FMN <=> FAD. ATP + FMN <=> Diphosphate + FAD (R00161, EC 2.7.7.2). Catalysed by riboflavin kinase / FMN adenylyltransferase: ribF.

## Ubiquinone biosynthesis, prokaryotes, chorismate (+ polyprenyl-PP) => ubiquinol (module M00117, partly present)
Step 1: Chorismate <=> 4-Hydroxybenzoate. Reaction R01302. No gene is listed for this step.
Step 2: 4-Hydroxybenzoate + all-trans-Polyprenyl diphosphate <=> 4-Hydroxy-3-polyprenylbenzoate. all-trans-Polyprenyl diphosphate + 4-Hydroxybenzoate <=> 4-Hydroxy-3-polyprenylbenzoate + Diphosphate (R05000, EC 2.5.1.39). Catalysed by 4-hydroxybenzoate polyprenyltransferase: ubiA (LPV_1548).
Step 3: 4-Hydroxy-3-polyprenylbenzoate <=> 2-Polyprenylphenol. 2-Polyprenylphenol + CO2 <=> 4-Hydroxy-3-polyprenylbenzoate (R04985, EC 4.1.1.98). Catalysed by 4-hydroxy-3-polyprenylbenzoate decarboxylase: ubiD (LPV_3307); flavin prenyltransferase: ubiX (LPV_3241).
Step 4: 2-Polyprenylphenol <=> 2-Polyprenyl-6-hydroxyphenol. 2-Polyprenylphenol + NADPH + H+ + Oxygen <=> 2-Polyprenyl-6-hydroxyphenol + NADP+ + H2O (R08768, EC 1.14.13.240). Catalysed by 2-polyprenylphenol 6-hydroxylase: visC (LPV_0094).
Step 5: 2-Polyprenyl-6-hydroxyphenol <=> 2-Polyprenyl-6-methoxyphenol. 2-Polyprenyl-6-hydroxyphenol + S-Adenosyl-L-methionine <=> 2-Polyprenyl-6-methoxyphenol + S-Adenosyl-L-homocysteine (R08769, EC 2.1.1.222). Catalysed by 2-polyprenyl-6-hydroxyphenyl methylase / 3-demethylubiquinone-9 3-methyltransferase: ubiG (LPV_1964).
Step 6: 2-Polyprenyl-6-methoxyphenol <=> 2-Methoxy-6-all-trans-polyprenyl-1,4-benzoquinol. 2-Polyprenyl-6-methoxyphenol + Oxygen <=> 2-Methoxy-6-all-trans-polyprenyl-1,4-benzoquinol + H2O (R12658, EC 1.14.13.-). Catalysed by 2-octaprenyl-6-methoxyphenol hydroxylase: ubiH (LPV_0093).
Step 7: 2-Methoxy-6-all-trans-polyprenyl-1,4-benzoquinol <=> 5-Methoxy-2-methyl-3-(all-trans-polyprenyl)benzene-1,4-diol. S-Adenosyl-L-methionine + 2-Methoxy-6-all-trans-polyprenyl-1,4-benzoquinol <=> S-Adenosyl-L-homocysteine + 5-Methoxy-2-methyl-3-(all-trans-polyprenyl)benzene-1,4-diol (R09737, EC 2.1.1.201). Catalysed by demethylmenaquinone methyltransferase / 2-methoxy-6-polyprenyl-1,4-benzoquinol methylase: ubiE (LPV_3264).
Step 8: 5-Methoxy-2-methyl-3-(all-trans-polyprenyl)benzene-1,4-diol <=> 3-Demethylubiquinol. 5-Methoxy-2-methyl-3-(all-trans-polyprenyl)benzene-1,4-diol + Reduced acceptor + Oxygen <=> 3-Demethylubiquinol + Acceptor + H2O (R12067, EC 1.14.99.60). Catalysed by 3-demethoxyubiquinol 3-hydroxylase: LPV_0033.
Step 9: 3-Demethylubiquinol <=> Ubiquinol. S-Adenosyl-L-methionine + 3-Demethylubiquinol <=> S-Adenosyl-L-homocysteine + Ubiquinol (R12657, EC 2.1.1.64). Catalysed by 2-polyprenyl-6-hydroxyphenyl methylase / 3-demethylubiquinone-9 3-methyltransferase: ubiG.

## Lysine biosynthesis, DAP aminotransferase pathway, aspartate => lysine (module M00527, partly present)
Step 1: L-Aspartate <=> 4-Phospho-L-aspartate. ATP + L-Aspartate <=> ADP + 4-Phospho-L-aspartate (R00480, EC 2.7.2.4). Catalysed by bifunctional diaminopimelate decarboxylase / aspartate kinase: lysAC (LPV_2082).
Step 2: 4-Phospho-L-aspartate <=> L-Aspartate 4-semialdehyde. L-Aspartate 4-semialdehyde + Orthophosphate + NADP+ <=> 4-Phospho-L-aspartate + NADPH + H+ (R02291, EC 1.2.1.11). Catalysed by aspartate-semialdehyde dehydrogenase: asd (LPV_2569).
Step 3: L-Aspartate 4-semialdehyde <=> (2S,4S)-4-Hydroxy-2,3,4,5-tetrahydrodipicolinate. L-Aspartate 4-semialdehyde + Pyruvate <=> (2S,4S)-4-Hydroxy-2,3,4,5-tetrahydrodipicolinate + H2O (R10147, EC 4.3.3.7). Catalysed by 4-hydroxy-tetrahydrodipicolinate synthase: dapA (LPV_2582).
Step 4: (2S,4S)-4-Hydroxy-2,3,4,5-tetrahydrodipicolinate <=> 2,3,4,5-Tetrahydrodipicolinate. 2,3,4,5-Tetrahydrodipicolinate + NAD+ + H2O <=> (2S,4S)-4-Hydroxy-2,3,4,5-tetrahydrodipicolinate + NADH + H+ (R04198, EC 1.17.1.8). Catalysed by 4-hydroxy-tetrahydrodipicolinate reductase: dapB (LPV_0149). Alternatively: 2,3,4,5-Tetrahydrodipicolinate + NADP+ + H2O <=> (2S,4S)-4-Hydroxy-2,3,4,5-tetrahydrodipicolinate + NADPH + H+ (R04199, EC 1.17.1.8). Catalysed by 4-hydroxy-tetrahydrodipicolinate reductase: dapB.
Step 5: 2,3,4,5-Tetrahydrodipicolinate <=> LL-2,6-Diaminoheptanedioate. Reaction R07613. No gene is listed for this step.
Step 6: LL-2,6-Diaminoheptanedioate <=> meso-2,6-Diaminoheptanedioate (R02735, EC 5.1.1.7). Catalysed by diaminopimelate epimerase: dapF (LPV_0460).
Step 7: meso-2,6-Diaminoheptanedioate <=> L-Lysine. meso-2,6-Diaminoheptanedioate <=> L-Lysine + CO2 (R00451, EC 4.1.1.20). Catalysed by bifunctional diaminopimelate decarboxylase / aspartate kinase: lysAC.

## Ornithine-ammonia cycle (module M00978, partly present)
Step 1: Ammonia <=> L-Glutamine. ATP + L-Glutamate + Ammonia <=> ADP + Orthophosphate + L-Glutamine (R00253, EC 6.3.1.2). Catalysed by glutamine synthetase: glnA (LPV_1477), LPV_2524.
Step 2: L-Glutamine <=> Carbamoyl phosphate. 2 ATP + L-Glutamine + HCO3- + H2O <=> 2 ADP + Orthophosphate + L-Glutamate + Carbamoyl phosphate (R00575, EC 6.3.5.5). Catalysed by carbamoyl-phosphate synthase large subunit: carB (LPV_2964); carbamoyl-phosphate synthase small subunit: carA (LPV_2327).
Step 3: Carbamoyl phosphate <=> L-Citrulline. Carbamoyl phosphate + L-Ornithine <=> Orthophosphate + L-Citrulline (R01398, EC 2.1.3.3). Catalysed by ornithine carbamoyltransferase: argF (LPV_0596).
Step 4: L-Citrulline <=> N-(L-Arginino)succinate. ATP + L-Citrulline + L-Aspartate <=> AMP + Diphosphate + N-(L-Arginino)succinate (R01954, EC 6.3.4.5). Catalysed by argininosuccinate synthase: argG (LPV_0594).
Step 5: N-(L-Arginino)succinate <=> L-Arginine. N-(L-Arginino)succinate <=> Fumarate + L-Arginine (R01086, EC 4.3.2.1). Catalysed by argininosuccinate lyase: argH (LPV_0595).
Step 6: L-Arginine <=> CO2 + Ammonia. Reaction R13308. No gene is listed for this step.

## Glyoxylate cycle (module M00012, partly present)
Step 1: Acetyl-CoA + Oxaloacetate <=> Citrate. Citrate + CoA <=> Acetyl-CoA + H2O + Oxaloacetate (R00351, EC 2.3.3.1, 2.3.3.5). Catalysed by citrate synthase: gltA (LPV_1532); 2-methylcitrate synthase: prpC (LPV_1662).
Step 2: Citrate <=> cis-Aconitate. Citrate <=> cis-Aconitate + H2O (R01325, EC 4.2.1.3). Catalysed by aconitate hydratase: acnA (LPV_1954).
Step 3: cis-Aconitate <=> Isocitrate. Isocitrate <=> cis-Aconitate + H2O (R01900, EC 4.2.1.3). Catalysed by aconitate hydratase: acnA.
Step 4: Isocitrate <=> Glyoxylate. Reaction R00479. No gene is listed for this step.
Step 5: Acetyl-CoA + Glyoxylate => (S)-Malate. Reaction R00472 or R00473 then R10612. No gene is listed for this step.
Step 6: (S)-Malate <=> Oxaloacetate. (S)-Malate + NAD+ <=> Oxaloacetate + NADH + H+ (R00342, EC 1.1.1.37). Catalysed by malate dehydrogenase: mdh (LPV_2625).

## C5 isoprenoid biosynthesis, mevalonate pathway (module M00095, partly present)
Step 1: Acetyl-CoA <=> Acetoacetyl-CoA. 2 Acetyl-CoA <=> CoA + Acetoacetyl-CoA (R00238, EC 2.3.1.16, 2.3.1.9). Catalysed by acetyl-CoA C-acetyltransferase: yfcY (LPV_1735), atoB (LPV_2097); acetyl-CoA acyltransferase: fadA (LPV_1466).
Step 2: Acetoacetyl-CoA + Acetyl-CoA <=> (S)-3-Hydroxy-3-methylglutaryl-CoA. Reaction R01978. No gene is listed for this step.
Step 3: (S)-3-Hydroxy-3-methylglutaryl-CoA <=> (R)-Mevalonate. Reaction R02082. No gene is listed for this step.
Step 4: (R)-Mevalonate <=> (R)-5-Phosphomevalonate. ATP + (R)-Mevalonate <=> ADP + (R)-5-Phosphomevalonate (R02245, EC 2.7.1.36). Catalysed by mevalonate kinase: LPV_2343.
Step 5: (R)-5-Phosphomevalonate <=> (R)-5-Diphosphomevalonate. Reaction R03245. No gene is listed for this step.
Step 6: (R)-5-Diphosphomevalonate <=> Isopentenyl diphosphate. ATP + (R)-5-Diphosphomevalonate <=> ADP + Orthophosphate + Isopentenyl diphosphate + CO2 (R01121, EC 4.1.1.33). Catalysed by diphosphomevalonate decarboxylase: LPV_2344.
Step 7: Isopentenyl diphosphate <=> Dimethylallyl diphosphate (R01123, EC 5.3.3.2). Catalysed by isopentenyl-diphosphate Delta-isomerase: fni (LPV_2354).

## Phenylalanine biosynthesis, chorismate => phenylpyruvate => phenylalanine (module M00024, partly present)
Step 1: Chorismate <=> Prephenate (R01715, EC 5.4.99.5). Catalysed by chorismate mutase: LPV_2867.
Step 2: Prephenate <=> Phenylpyruvate. Prephenate <=> Phenylpyruvate + H2O + CO2 (R01373, EC 4.2.1.51). Catalysed by prephenate dehydratase: LPV_2866.
Step 3: Phenylpyruvate <=> L-Phenylalanine. L-Phenylalanine + 2-Oxoglutarate <=> Phenylpyruvate + L-Glutamate (R00694, EC 2.6.1.1, 2.6.1.9). Catalysed by aspartate aminotransferase: LPV_0086, aspB (LPV_2868); histidinol-phosphate aminotransferase: hisC.

## Pantothenate biosynthesis, valine/L-aspartate => pantothenate (module M00119, partly present)
Step 1: L-Valine <=> 3-Methyl-2-oxobutanoic acid. Reaction R01214. No gene is listed for this step.
Step 2: 3-Methyl-2-oxobutanoic acid <=> 2-Dehydropantoate. 5,10-Methylenetetrahydrofolate + 3-Methyl-2-oxobutanoic acid + H2O <=> Tetrahydrofolate + 2-Dehydropantoate (R01226, EC 2.1.2.11). Catalysed by 3-methyl-2-oxobutanoate hydroxymethyltransferase: panB (LPV_3005).
Step 3: 2-Dehydropantoate <=> (R)-Pantoate. Reaction R02472. No gene is listed for this step.
Step 4: New starting compound: L-Aspartate <=> beta-Alanine. L-Aspartate <=> beta-Alanine + CO2 (R00489, EC 4.1.1.11). Catalysed by aspartate 1-decarboxylase: panD (LPV_3302).
Step 5: (R)-Pantoate + beta-Alanine <=> Pantothenate. ATP + (R)-Pantoate + beta-Alanine <=> AMP + Diphosphate + Pantothenate (R02473, EC 6.3.2.1). Catalysed by pantoate--beta-alanine ligase: panC (LPV_3006).

## Further reactions
3-Oxo-OPC8-CoA <=> OPC6-CoA. OPC6-CoA + Acetyl-CoA <=> CoA + 3-Oxo-OPC8-CoA (R07891, EC 2.3.1.16). Catalysed by acetyl-CoA acyltransferase: fadA.
3-Oxo-OPC6-CoA <=> OPC4-CoA. OPC4-CoA + Acetyl-CoA <=> CoA + 3-Oxo-OPC6-CoA (R07895, EC 2.3.1.16). Catalysed by acetyl-CoA acyltransferase: fadA.
3-Oxo-OPC4-CoA <=> (+)-7-Isojasmonic acid CoA. (+)-7-Isojasmonic acid CoA + Acetyl-CoA <=> CoA + 3-Oxo-OPC4-CoA (R07899, EC 2.3.1.16). Catalysed by acetyl-CoA acyltransferase: fadA.
(S)-3-Hydroxy-3-methylglutaryl-CoA <=> (R)-Mevalonate. (R)-Mevalonate + CoA + 2 NAD+ <=> (S)-3-Hydroxy-3-methylglutaryl-CoA + 2 NADH + 2 H+ (R02081, EC 1.1.1.88). Catalysed by hydroxymethylglutaryl-CoA reductase: mvaA (LPV_2355).
trans-Anhydromevalonate 5-phosphate <=> Isopentenyl phosphate. trans-Anhydromevalonate 5-phosphate <=> Isopentenyl phosphate + CO2 (R12895, EC 4.1.1.126). Catalysed by flavin prenyltransferase: ubiX.
2-Phosphoglycolate <=> Glycolate. 2-Phosphoglycolate + H2O <=> Glycolate + Orthophosphate (R01334, EC 3.1.3.18). Catalysed by phosphoglycolate phosphatase: LPV_2561.
Glycine <=> L-Serine. 5,10-Methylenetetrahydrofolate + Glycine + H2O <=> Tetrahydrofolate + L-Serine (R00945, EC 2.1.2.1). Catalysed by glycine hydroxymethyltransferase: glyA (LPV_0849).
Glycine <=> Ammonia. Glycine + Tetrahydrofolate + NAD+ <=> 5,10-Methylenetetrahydrofolate + Ammonia + CO2 + NADH + H+ (R01221, EC 1.4.1.27). Catalysed by glycine cleavage system P protein (glycine dehydrogenase) subunit 1: gcvP (LPV_0131); glycine cleavage system P protein (glycine dehydrogenase) subunit 2: gcvP (LPV_0129); dihydrolipoyl dehydrogenase: lpd (LPV_1634); glycine cleavage system T protein (aminomethyltransferase): gcvT (LPV_0133); glycine cleavage system H protein: gcvH (LPV_0132).
Demethylmenaquinol <=> Menaquinol. Demethylmenaquinol + S-Adenosyl-L-methionine <=> Menaquinol + S-Adenosyl-L-homocysteine (R09736, EC 2.1.1.163). Catalysed by demethylmenaquinone methyltransferase / 2-methoxy-6-polyprenyl-1,4-benzoquinol methylase: ubiE.
D-Fructose 6-phosphate <=> D-Mannose 6-phosphate. D-Mannose 6-phosphate <=> D-Fructose 6-phosphate (R00772, EC 5.3.1.8). Catalysed by mannose-1-phosphate guanylyltransferase / mannose-6-phosphate isomerase: cpsB (LPV_3245).
D-Mannose 6-phosphate <=> D-Mannose 1-phosphate (R01818, EC 5.4.2.8). Catalysed by phosphomannomutase / phosphoglucomutase: algC (LPV_2811).
D-Mannose 1-phosphate <=> GDP-mannose. GTP + D-Mannose 1-phosphate <=> Diphosphate + GDP-mannose (R00885, EC 2.7.7.13). Catalysed by mannose-1-phosphate guanylyltransferase / mannose-6-phosphate isomerase: cpsB.
Uroporphyrinogen III <=> Precorrin 2. 2 S-Adenosyl-L-methionine + Uroporphyrinogen III <=> 2 S-Adenosyl-L-homocysteine + Precorrin 2 (R03194, EC 2.1.1.107). Catalysed by uroporphyrin-III C-methyltransferase: hemX (LPV_3087).
Anthraniloyl-CoA <=> 2-Methylquinolin-4-ol. Anthraniloyl-CoA + 2 Malonyl-CoA <=> 2-Methylquinolin-4-ol + 3 CO2 + 3 CoA (R12049, EC 2.3.1.-). Catalysed by acyl carrier protein: acp (LPV_1512), LPV_2496.
Indoleglycerol phosphate <=> Indole. Indoleglycerol phosphate <=> Indole + D-Glyceraldehyde 3-phosphate (R02340, EC 4.2.1.20). Catalysed by tryptophan synthase alpha chain: trpA; tryptophan synthase beta chain: trpB.
L-Methionine <=> S-Adenosyl-L-methionine. Orthophosphate + Diphosphate + S-Adenosyl-L-methionine <=> ATP + L-Methionine + H2O (R00177, EC 2.5.1.6). Catalysed by S-adenosylmethionine synthetase: metK (LPV_2326).
O-Phospho-L-homoserine <=> L-Threonine. O-Phospho-L-homoserine + H2O <=> L-Threonine + Orthophosphate (R01466, EC 4.2.3.1). Catalysed by threonine synthase: thrC (LPV_1899).
N5-Citryl-D-ornithine + Citrate <=> Staphyloferrin A. N5-Citryl-D-ornithine + Citrate + ATP <=> Staphyloferrin A + AMP + Diphosphate (R12354, EC 6.3.2.57). Catalysed by staphyloferrin A synthase: FrgA (LPV_1432).
L-Arogenate <=> L-Phenylalanine. L-Arogenate <=> L-Phenylalanine + H2O + CO2 (R00691, EC 4.2.1.51). Catalysed by prephenate dehydratase: LPV_2866.
O-Acetyl-L-serine + Hydrogen sulfide <=> L-Cysteine. O-Acetyl-L-serine + Hydrogen sulfide <=> L-Cysteine + Acetate (R00897, EC 2.5.1.47). Catalysed by cysteine synthase: cysK (LPV_3334).
L-Glutamate + L-Cysteine => gamma-L-Glutamyl-L-cysteine. ATP + L-Glutamate + L-Cysteine <=> ADP + Orthophosphate + gamma-L-Glutamyl-L-cysteine (R00894, EC 6.3.2.2). Catalysed by glutamate---cysteine ligase: gshA (LPV_2123).
trans,trans-Farnesyl diphosphate <=> di-trans,poly-cis-Undecaprenyl diphosphate. trans,trans-Farnesyl diphosphate + 8 Isopentenyl diphosphate <=> di-trans,poly-cis-Undecaprenyl diphosphate + 8 Diphosphate (R06447, EC 2.5.1.31). Catalysed by undecaprenyl diphosphate synthase: uppS (LPV_0604).
trans,trans-Farnesyl diphosphate <=> all-trans-Octaprenyl diphosphate. trans,trans-Farnesyl diphosphate + 5 Isopentenyl diphosphate <=> all-trans-Octaprenyl diphosphate + 5 Diphosphate (R09248, EC 2.5.1.90). Catalysed by octaprenyl-diphosphate synthase: ispB (LPV_2999).
Acyl-carrier protein + Malonyl-CoA <=> Malonyl-[acyl-carrier protein]. Malonyl-CoA + Acyl-carrier protein <=> CoA + Malonyl-[acyl-carrier protein] (R01626, EC 2.3.1.39). Catalysed by [acyl-carrier-protein] S-malonyltransferase: fabD (LPV_1510), LPV_2752.
Acetyl-CoA <=> Malonyl-CoA. ATP + Acetyl-CoA + HCO3- <=> ADP + Orthophosphate + Malonyl-CoA (R00742, EC 6.4.1.2). Catalysed by acetyl-CoA carboxylase, biotin carboxylase subunit: accC (LPV_0563); acetyl-CoA carboxylase carboxyl transferase subunit alpha: accA (LPV_0914); acetyl-CoA carboxylase carboxyl transferase subunit beta: accD (LPV_1453); acetyl-CoA carboxylase biotin carboxyl carrier protein: accB (LPV_0564).
Acetate <=> Acetyl-CoA. ATP + Acetate + CoA <=> AMP + Diphosphate + Acetyl-CoA (R00235, EC 6.2.1.1). Catalysed by acetyl-CoA synthetase: acsB (LPV_0143).
Propanoyl-CoA + Acetyl-CoA <=> 2-Methylacetoacetyl-CoA. Propanoyl-CoA + Acetyl-CoA <=> CoA + 2-Methylacetoacetyl-CoA (R00927, EC 2.3.1.16). Catalysed by acetyl-CoA acyltransferase: fadA.
Malonyl-CoA <=> Dodecanoyl-[acyl-carrier protein]. Malonyl-CoA + Acetyl-CoA <=> Dodecanoyl-[acyl-carrier protein] (R11671). Catalysed by 3-oxoacyl-[acyl-carrier protein] reductase: fabG (LPV_1511), fabG (LPV_2494); enoyl-[acyl-carrier protein] reductase I: fabI (LPV_2131); [acyl-carrier-protein] S-malonyltransferase: fabD, LPV_2752.
L-Aspartate <=> Oxaloacetate. L-Aspartate + 2-Oxoglutarate <=> Oxaloacetate + L-Glutamate (R00355, EC 2.6.1.1). Catalysed by aspartate aminotransferase: LPV_0086, aspB.
Pyruvate <=> Phosphoenolpyruvate. ATP + Pyruvate + H2O <=> AMP + Phosphoenolpyruvate + Orthophosphate (R00199, EC 2.7.9.2). Catalysed by pyruvate, water dikinase: ppsA (LPV_0932).
Pyruvate <=> Phosphoenolpyruvate. ATP + Pyruvate <=> ADP + Phosphoenolpyruvate (R00200, EC 2.7.1.40). Catalysed by pyruvate kinase: pykA (LPV_0154).
